Prevotella copri CB7, DSM 18205 (cgj-tang/MAMBO_MCMC_run): Lipopolysaccharide biosynthesis
Organism: Segatella copri DSM 18205
4 reactions and 8 genes.
The model file names no subsystems; reactions are grouped by the subsystem or pathway that their identifiers have in BiGG, VMH, KEGG or MetaCyc, so a group may be only a fragment of its pathway.

reaction | equation | compartment | EC | gene rule | PMID
CDOSKT: 3-deoxy-D-manno-octulosonic acid transferase | CMP-3-deoxy-D-manno-octulosonate + KDO-lipid IV(A) ⇌ CMP + proton + KDO(2)-lipid IV(A) | cytosol | 2.4.99.13 | 0000000.0.peg.1774 [g218] or 0000000.0.peg.4924 [g219] | -
KDOPSr: 3-deoxy-D-manno-octulosonic-acid 8-phosphate synthease, reversible | D-Arabinose 5-phosphate + Water + Phosphoenolpyruvate ⇌ 3-Deoxy-D-manno-octulosonate 8-phosphate + hydrogenphosphate | cytosol | 2.5.1.55 | 0000000.0.peg.1100 [g553] or 0000000.0.peg.2831 [g554] | -
S7PIr: sedoheptulose 7-phosphate isomerase (reversible) | Sedoheptulose 7-phosphate ⇌ D-Glycero-D-manno-heptose 7-phosphate | cytosol | 5.3.1.- | 0000000.0.peg.2129 [g834] or 0000000.0.peg.5423 [g835] | -
TDPDRRr: dTDP-4-dehydrorhamnose reductase, reversible | dTDP-4-dehydro-6-deoxy-L-mannose(2-) + proton + Nicotinamide adenine dinucleotide phosphate - reduced ⇌ dTDP-L-rhamnose + Nicotinamide adenine dinucleotide phosphate | cytosol | 1.1.1.133 | 0000000.0.peg.101 [g870] or 0000000.0.peg.3601 [g871] | -

Genes: 0000000.0.peg.1774, 0000000.0.peg.4924, 0000000.0.peg.1100, 0000000.0.peg.2831, 0000000.0.peg.2129, 0000000.0.peg.5423, 0000000.0.peg.101, 0000000.0.peg.3601